Path2Models BMID000000142279: Arachidonic acid metabolism
Organism: Taylorella equigenitalis 14/56
1 reaction and 1 gene.
The model assigns no subsystems; reactions are grouped by the KEGG pathway of their KEGG reaction, so a group may be only a fragment of its pathway. Arrows are two-way because the pipeline did not curate directions.

1. (5-Glutamyl)-peptide:amino-acid 5-glutamyltransferase (MNXR59551_i), EC 2.3.2.2
   H(+) + an L-amino acid + leukotriene C4 <-> 5-L-glutamyl amino acid + leukotriene D4  (intracellular)
   Genes: KUK_1266